One subsystem of C_acetobutylicum (DriesClose/Validation-PaRMMoSaHN), a genome-scale metabolic model of an organism or community that the file does not name: 4 reactions and 1 gene.

1. CDP-choline:1,2-diacyl-sn-glycerol cholinephosphotransferase, EC 2.7.8.2, 2.7.8.16
   CDPcholine + 1,2-Diacyl-sn-glycerol -> H+ + CMP + Lecithin  (cytosol)
   Genes: BCPNCO_14715

2. CDP-choline:1-alkyl-2-acetylglycerol cholinephosphotransferase, EC 2.7.8.2, 2.7.8.16
   CDPcholine + 1-Alkyl-2-acetyl-sn-glycerol <-> H+ + CMP + 2-Acetyl-1-alkyl-sn-glycero-3-phosphocholine  (cytosol)
   Genes: BCPNCO_14715

3. CMP-N-trimethyl-2-aminoethylphosphonate:1,2-diacylglycerol cholinephosphotransferase, EC 2.7.8.2, 2.7.8.16
   CMP-2-trimethylaminoethylphosphonate + 1,2-Diacyl-sn-glycerol <-> H+ + CMP + Diacylglyceryl-2-trimethylaminoethylphosphonate  (cytosol)
   Genes: BCPNCO_14715

4. rxn07266, EC 2.7.8.2, 2.7.8.16
   CDPcholine + 1-Alkyl-2-acylglycerol <-> H+ + CMP + 1-Radyl-2-acyl-sn-glycero-3-phosphocholine  (cytosol)
   Genes: BCPNCO_14715

Subsystem: ricinoleate biosynthesis